AGORA2 Acinetobacter baumannii AB900: Vitamin B6 metabolism
Organism: Acinetobacter baumannii AB900
10 reactions and 9 genes.

reaction | equation | compartment | EC | gene rule | PMID
E4PD: Erythrose 4-phosphate dehydrogenase | D-Erythrose 4-phosphate + Water + Nicotinamide adenine dinucleotide <=> 4-Phospho-D-erythronate + 2 proton + Nicotinamide adenine dinucleotide - reduced | cytosol | 1.2.1.72 | 557601.3.2740.peg | -
PERD: Erythronate 4-phosphate (4per) dehydrogenase | 4-Phospho-D-erythronate + Nicotinamide adenine dinucleotide <=> proton + Nicotinamide adenine dinucleotide - reduced + 2-Oxo-3-hydroxy-4-phosphobutanoate | cytosol | 1.1.1.290 | 557601.3.3471_4.peg or 557601.3.3518_3.peg | -
OHPBAT: O-Phospho-4-hydroxy-L-threonine:2-oxoglutarate aminotransferase | L-glutamate + 2-Oxo-3-hydroxy-4-phosphobutanoate <=> 2-Oxoglutarate + O-Phospho-4-hydroxy-L-threonine | cytosol | 2.6.1.52 | 557601.3.336.peg | -
4HTHRS: 4-Hydroxy-L-threonine synthase | Water + O-Phospho-4-hydroxy-L-threonine => 4-Hydroxy-L-threonine + hydrogenphosphate | cytosol | 4.2.3.1 | ABBFB_RS07035 | -
PHTHRDH: NAD-dependent threonine 4-phosphate dehydrogenase | Nicotinamide adenine dinucleotide + O-Phospho-4-hydroxy-L-threonine <=> 2-Amino-3-oxo-4-phosphonooxybutyrate + proton + Nicotinamide adenine dinucleotide - reduced | cytosol | 1.1.1.262 | 557601.3.3357_6.peg | -
PDX5PSYN: pyridoxine 5-phosphate synthase | 3-Amino-2-oxopropyl phosphate + 1-deoxy-D-xylulose 5-phosphate => 2 Water + proton + Pyridoxine 5-phosphate + hydrogenphosphate | cytosol | 2.6.99.2 | 557601.3.402.peg | -
PDX5PO: Pyridoxine 5-Phosphate Oxidase | O2 + Pyridoxine 5-phosphate => Hydrogen peroxide + Pyridoxal 5-phosphate | cytosol | 1.4.3.5 | 557601.3.3080.peg | -
PDX5PO2: pyridoxine 5-phosphate oxidase (anaerboic | Nicotinamide adenine dinucleotide + Pyridoxine 5-phosphate => proton + Nicotinamide adenine dinucleotide - reduced + Pyridoxal 5-phosphate | cytosol | 1.4.3.5 | - | -
PLPS: Pyridoxine biosynthesis glutamine amidotransferase | Glyceraldehyde 3-phosphate + L-glutamine + D-ribulose 5-phosphate(2-) => L-glutamate + 3 Water + proton + hydrogenphosphate + Pyridoxal 5-phosphate | cytosol | 2.4.2.- | - | -
PYAM5POr: Pyridoxamine 5-Phosphate Oxidase | Water + O2 + Pyridoxamine 5-phosphate => Hydrogen peroxide + Ammonium + Pyridoxal 5-phosphate | cytosol | 1.4.3.5 | ABBFB_RS15850 | -

Genes: ABBFB_RS07035, 557601.3.2740.peg, 557601.3.336.peg, 557601.3.3080.peg, 557601.3.402.peg, 557601.3.3471_4.peg, 557601.3.3518_3.peg, 557601.3.3357_6.peg, ABBFB_RS15850